Nitrogen metabolism - Helicobacter pylori 2017
KEGG pathway hpq00910
Organism: Helicobacter pylori 2017 (Prokaryotes > Bacteria > Campylobacterota > Helicobacter)
Genes are placed on KEGG's reference pathway by orthology. The organism may not use every step.
Only part of this genome's gene assignments is listed here.
Class: Metabolism > Energy metabolism

The biological process of the nitrogen cycle is a complex interplay among different microorganisms catalyzing different reactions, where nitrogen is found in various oxidation states ranging from +5 in nitrate to -3 in ammonia. The core nitrogen cycle involves four reduction pathways and two oxidation pathways. Nitrogen fixation is the process of reducing atmospheric molecular nitrogen to ammonia, a biologically useful reduced form incorporated into amino acids and other vital compounds. The ability of fixing atmospheric nitrogen by the nitrogenase enzyme complex is present in restricted prokaryotes (diazotrophs). The other reduction pathways are assimilatory nitrate reduction and dissimilatory nitrate reduction both for conversion to ammonia, and denitrification. Denitrification is a respiration in which nitrate or nitrite is reduced as a terminal electron acceptor under low oxygen or anoxic conditions, producing gaseous nitrogen compounds (N2, NO and N2O) to the atmosphere. The two oxidation pathways are nitrification and anaerobic ammonium oxidation (anammox). Nitrification is the oxidation of ammonia (NH3) with oxygen into nitrite followed by the oxidation of nitrite into nitrate. The first step is performed by ammonia-oxidizing microorganisms (e.g., Nitrosomonas and Nitrosococcus) and the second step by nitrite-oxidizing microorganisms (e.g., Nitrobacter). Anammox is a biochemical process of oxidizing ammonium (NH4+) into dinitrogen gas (N2) using nitrite as an electron acceptor. It occurs in the anammoxosome, a membrane bound compartment inside the cytoplasm, of anammox bacteria (e.g., Planctomycetes).

## Reactions
- Ammonia => L-Glutamine. ATP + L-Glutamate + Ammonia <=> ADP + Orthophosphate + L-Glutamine (R00253, EC 6.3.1.2). Catalysed by glutamine synthetase: glnA (hp2017_0491).
- L-Glutamate <=> Ammonia. L-Glutamate + NADP+ + H2O <=> 2-Oxoglutarate + Ammonia + NADPH + H+ (R00248, EC 1.4.1.4). Catalysed by glutamate dehydrogenase (NADP+): gdhA (hp2017_1027).
- CO2 => HCO3-. HCO3- + H+ <=> CO2 + H2O (R10092, EC 4.2.1.1). Catalysed by carbonic anhydrase: icfA1 (hp2017_0004); carbonic anhydrase: icfA2 (hp2017_1144).
- 2-Nitropropane => Nitrite. Ethylnitronate + Oxygen + Reduced FMN <=> Acetaldehyde + Nitrite + FMN + H2O (R00025, EC 1.13.12.16). Catalysed by nitronate monooxygenase: hp2017_0756.
- Formamide => Ammonia + Formate. Formamide + H2O <=> Formate + Ammonia (R00524, EC 3.5.1.49). Catalysed by formamidase: amiF (hp2017_1194).
